Terpenoid backbone biosynthesis in Enterobacter aerogenes FGI35
Subsystem of AGORA2 Enterobacter aerogenes FGI35, a genome-scale metabolic model of Enterobacter aerogenes FGI35, version 2.01. It holds 19 reactions and 18 genes.

1. 1-deoxy-D-xylulose 5-phosphate synthase, EC 4.1.3.37
   Glyceraldehyde 3-phosphate + H+ + Pyruvate → CO2 + 1-deoxy-D-xylulose 5-phosphate  (cytosol)
   Genes: 685445.4.3933.peg
   MetaNetX MNXR55306

2. 1-deoxy-D-xylulose reductoisomerase, reversible, EC 1.1.1.267
   1-deoxy-D-xylulose 5-phosphate + H+ + NADPH ⇌ 2-C-methyl-D-erythritol 4-phosphate + NADP+  (cytosol)
   Genes: ENTAE_RS0120925 or ispC
   MetaNetX MNXR1818

3. 2-C-methyl-D-erythritol 4-phosphate cytidylyltransferase, EC 2.7.7.60
   2-C-methyl-D-erythritol 4-phosphate + CTP + H+ → 4-(cytidine 5-diphospho)-2-C-methyl-D-erythritol + Diphosphate  (cytosol)
   Genes: WP_020078075.1 or ENTAE_RS0106135
   MetaNetX MNXR69431

4. 4-(cytidine 5-diphospho)-2-C-methyl-D-erythritol kinase, EC 2.7.1.148
   4-(cytidine 5-diphospho)-2-C-methyl-D-erythritol + ATP → 2-phospho-4-(cytidine 5-diphospho)-2-C-methyl-D-erythritol + ADP + H+  (cytosol)
   Genes: ENTAE_RS0115850
   MetaNetX MNXR1102

5. 2-C-methyl-D-erythritol 2,4-cyclodiphosphate synthase, EC 4.6.1.12
   2-phospho-4-(cytidine 5-diphospho)-2-C-methyl-D-erythritol → 2-C-methyl-D-erythritol 2,4-cyclodiphosphate + CMP  (cytosol)
   Genes: WP_015369985.1 or ENTAE_RS0106140
   MetaNetX MNXR3474

6. 2C-methyl-D-erythritol 2,4 cyclodiphosphate dehydratase, EC 1.17.7.1
   2-C-methyl-D-erythritol 2,4-cyclodiphosphate + NADH → 1-hydroxy-2-methyl-2-(E)-butenyl 4-diphosphate + H2O + NAD+  (cytosol)
   Genes: ENTAE_RS0107350
   MetaNetX MNXR55700

7. 1-hydroxy-2-methyl-2-(E)-butenyl 4-diphosphate reductase (dmpp), EC 1.17.1.2
   1-hydroxy-2-methyl-2-(E)-butenyl 4-diphosphate + H+ + NADH → Dimethylallyl diphosphate + H2O + NAD+  (cytosol)
   Genes: ENTAE_RS0121725 or ispH
   MetaNetX MNXR68731

8. Dimethylallyl-diphosphate:aspulvinone-E dimethylallyltransferase
   Aspulvinone E + 2 Dimethylallyl diphosphate ⇌ Aspulvinone H + 2 Diphosphate  (cytosol)
   Genes: ENTAE_RS0123985

9. 4-hydroxy-3-methylbut-2-enyl diphosphate reductase (NADP), reversible, EC 1.17.1.2
   1-hydroxy-2-methyl-2-(E)-butenyl 4-diphosphate + H+ + NADPH ⇌ Dimethylallyl diphosphate + H2O + NADP+  (cytosol)
   Genes: ENTAE_RS0121725 or ispH
   MetaNetX MNXR71767

10. dimethylallyl-diphosphate:leachianone-G 2-dimethylallyltransferase
   Dimethylallyl diphosphate + Leachianone G ⇌ Diphosphate + Sophoraflavanone G  (cytosol)
   Genes: ENTAE_RS0123335

11. dimethylallyl-diphosphate:naringenin 8-dimethylallyltransferase
   Dimethylallyl diphosphate + Naringenin ⇌ Flavaprenin + Diphosphate  (cytosol)
   Genes: WP_026612186.1 or ENTAE_RS0100275

12. 1-hydroxy-2-methyl-2-(E)-butenyl 4-diphosphate reductase (ipdp), EC 1.17.1.2
   1-hydroxy-2-methyl-2-(E)-butenyl 4-diphosphate + H+ + NADH → H2O + Isopentenyl diphosphate + NAD+  (cytosol)
   Genes: ispH or ENTAE_RS0121725
   MetaNetX MNXR55660

13. geranylgeranyltranstransferase, EC 2.5.1.81
   2-trans,6-trans,10-trans-geranylgeranyl diphosphate(3-) + Isopentenyl diphosphate → all-trans-Pentaprenyl diphosphate + Diphosphate  (cytosol)
   Genes: ispB or ENTAE_RS0103695
   MetaNetX MNXR71442

14. trans-pentaprenyltranstransferase, EC 2.5.1.90
   Isopentenyl diphosphate + all-trans-Pentaprenyl diphosphate → all-trans-Hexaprenyl diphosphate + Diphosphate  (cytosol)
   Genes: ENTAE_RS0103695 or ispB
   MetaNetX MNXR74519

15. trans-hexaprenyltranstransferase, EC 2.5.1.30
   all-trans-Hexaprenyl diphosphate + Isopentenyl diphosphate → all-trans-Heptaprenyl diphosphate + Diphosphate  (cytosol)
   Genes: ENTAE_RS0103695 or ispB
   MetaNetX MNXR69238

16. all-trans-Heptaprenyltransferase, EC 2.5.1.90
   all-trans-Heptaprenyl diphosphate + Isopentenyl diphosphate → all-trans-Octaprenyl diphosphate + Diphosphate  (cytosol)
   Genes: ENTAE_RS0103695 or ispB
   MetaNetX MNXR74518

17. isopentenyl-diphosphateNAD(P)+ oxidoreductase, EC 1.17.1.2
   1-hydroxy-2-methyl-2-(E)-butenyl 4-diphosphate + H+ + NADPH → H2O + Isopentenyl diphosphate + NADP+  (cytosol)
   Genes: ENTAE_RS0121725 or ispH
   MetaNetX MNXR57060

18. S-prenyl-L-cysteine:oxygen oxidoreductase
   H2O + O2 + Prenyl-L-cysteine → L-cysteine + Hydrogen peroxide + Prenal  (cytosol)
   Genes: WP_015368592.1

19. solanesyl-diphosphate:4-hydroxybenzoate nonaprenyltransferase
   4-hydroxybenzoate + all-trans-Nonaprenyl diphosphate; solanesyl diphosphate ⇌ Nonaprenyl-4-hydroxybenzoate + Diphosphate  (cytosol)
   Genes: ENTAE_RS0123985

Genes: ENTAE_RS0115850, ENTAE_RS0123985, ENTAE_RS0121725, ispH, ENTAE_RS0120925, ispC, 685445.4.3933.peg, ispB, ENTAE_RS0103695, ENTAE_RS0123335, ENTAE_RS0107350, WP_015369985.1, ENTAE_RS0106140, WP_020078075.1, ENTAE_RS0106135, WP_026612186.1, ENTAE_RS0100275, WP_015368592.1